One subsystem of Lactobacillus taiwanensis strain 103a (Tjmoutinho/Lactobacillus), a genome-scale metabolic model of Lactobacillus taiwanensis: 15 reactions and 14 genes.
The model file names no subsystems; reactions are grouped by the subsystem or pathway that their identifiers have in BiGG, VMH, KEGG or MetaCyc, so a group may be only a fragment of its pathway.

1. UTP:D-Tagatose 6-phosphate 1-phosphotransferase, EC 2.7.1.11
   UTP + D-Tagatose 6-phosphate ⇌ UDP + H+ + D-Tagatose 1,6-biphosphate  (cytosol)
   Genes: 508451_._26_._peg_._343 or 508451_._26_._peg_._344

2. CTP:D-Tagatose 6-phosphate 1-phosphotransferase, EC 2.7.1.11
   CTP + D-Tagatose 6-phosphate ⇌ H+ + CDP + D-Tagatose 1,6-biphosphate  (cytosol)
   Genes: 508451_._26_._peg_._343 or 508451_._26_._peg_._344

3. ATP:D-tagatose-6-phosphate 1-phosphotransferase, EC 2.7.1.11, 2.7.1.144, 2.7.1.56
   ATP + D-Tagatose 6-phosphate ⇌ ADP + H+ + D-Tagatose 1,6-biphosphate  (cytosol)
   Genes: 508451_._26_._peg_._1409 or 508451_._26_._peg_._1554 or (508451_._26_._peg_._343 or 508451_._26_._peg_._344) or 508451_._26_._peg_._1190

4. ITP:D-Tagatose 6-phosphate 1-phosphotransferase, EC 2.7.1.11
   ITP + D-Tagatose 6-phosphate ⇌ H+ + IDP + D-Tagatose 1,6-biphosphate  (cytosol)
   Genes: 508451_._26_._peg_._343 or 508451_._26_._peg_._344

5. D-tagatose 1,6-bisphosphate D-glyceraldehyde-3-phosphate-lyase (glycerone-phosphate-forming), EC 4.1.2.40
   D-Tagatose 1,6-biphosphate ⇌ Glycerone-phosphate + Glyceraldehyde3-phosphate  (cytosol)
   Genes: 508451_._26_._peg_._130

6. UDPglucose 4-epimerase, EC 5.1.3.2
   UDP-glucose ⇌ UDP-galactose  (cytosol)
   Genes: 508451_._26_._peg_._1196 or 508451_._26_._peg_._866

7. UDP-D-galactopyranose furanomutase, EC 5.4.99.9
   UDP-galactose ⇌ UDP-D-galacto-1,4-furanose  (cytosol)
   Genes: 508451_._26_._peg_._607

8. UTP:alpha-D-galactose-1-phosphate uridylyltransferase, EC 2.7.7.10
   UTP + D-Galactose 1-phosphate ⇌ PPi + UDP-galactose  (cytosol)
   Genes: 508451_._26_._peg_._1189 or 508451_._26_._peg_._1449

9. a-galactosidase (stachyose), EC 3.2.1.22
   H2O + Stachyose → Galactose + Melitose  (cytosol)
   Genes: 508451_._26_._peg_._1623

10. melibiose galactohydrolase, EC 3.2.1.22
   H2O + Melibiose ⇌ D-Glucose + Galactose  (cytosol)
   Genes: 508451_._26_._peg_._1623

11. ATP:D-galactose 1-phosphotransferase, EC 2.7.1.6
   ATP + Galactose ⇌ ADP + H+ + D-Galactose 1-phosphate  (cytosol)
   Genes: 508451_._26_._peg_._1190

12. Raffinose galactohydrolase, EC 3.2.1.22
   H2O + Melitose → Sucrose + Galactose  (cytosol)
   Genes: 508451_._26_._peg_._1623

13. sucrose glucohydrolase, EC 3.2.1.10, 3.2.1.20, 3.2.1.48
   H2O + Sucrose → D-Glucose + D-Fructose  (cytosol)
   Genes: 508451_._26_._peg_._746

14. Lactose 6-phosphate 6-phosphogalactohydrolase, EC 3.2.1.85
   H2O + Lactose-6-phosphate → beta-D-Glucose + 6-Phospho-D-galactose  (cytosol)
   Genes: 508451_._26_._peg_._1873

15. rxn03838, EC 3.2.1.22
   H2O + Manninotriose → Galactose + Melibiose  (cytosol)
   Genes: 508451_._26_._peg_._1623

Subsystem: Galactose metabolism